BiGGr 562_29139: Histidine metabolism
Organism: Escherichia coli (genome 562.29139)
8 reactions and 9 genes.
The model file names no subsystems; reactions are grouped by the subsystem or pathway that their identifiers have in BiGG, VMH, KEGG or MetaCyc, so a group may be only a fragment of its pathway.

1. histidinol dehydrogenase, EC 1.1.1.23
   H2O + L-histidinol(1+) + 2 NAD(1-) → 3 hydron + L-histidine zwitterion + 2 NADH(2-)  (cytosol)
   Genes: MJBMFKBN_02644
   Rhea 20641

2. phosphoribosylpyrophosphate synthetase, EC 2.7.6.1
   ATP(4-) + D-ribofuranose 5-phosphate(2-) ⇌ adenosine 5'-monophosphate(2-) + hydron + 5-O-phosphonato-alpha-D-ribofuranosyl diphosphate(5-)  (cytosol)
   Genes: MJBMFKBN_03514
   Rhea 15609

3. ATP phosphoribosyltransferase, EC 2.4.2.17
   ATP(4-) + 5-O-phosphonato-alpha-D-ribofuranosyl diphosphate(5-) → diphosphate(3-) + 1-(5-phospho-beta-D-ribosyl)-ATP(6-)  (cytosol)
   Genes: MJBMFKBN_02645
   Rhea 18473

4. phosphoribosyl-ATP pyrophosphatase, EC 3.6.1.31
   H2O + 1-(5-phospho-beta-D-ribosyl)-ATP(6-) → hydron + diphosphate(3-) + 1-(5-phosphonato-beta-D-ribosyl)-5'-AMP(4-)  (cytosol)
   Genes: MJBMFKBN_02638
   Rhea 22828

5. 1-(5-phosphoribosyl)-5-[(5-phosphoribosylamino)methylideneamino)imidazole-4-carboxamide isomerase, EC 5.3.1.16
   1-(5-phospho-beta-D-ribosyl)-5-[(5-phospho-beta-D-ribosylamino)methylideneamino]imidazole-4-carboxamide(4-) ⇌ 5-[(5-phospho-1-deoxy-D-ribulos-1-ylimino)methylamino]-1-(5-phospho-beta-D-ribosyl)imidazole-4-carboxamide(4-)  (cytosol)
   Genes: MJBMFKBN_02640
   Rhea 15469

6. Imidazole-glycerol-3-phosphate synthase, EC 2.4.2.-, 4.1.3.-, 4.3.2.
   L-glutamine + 5-[(5-phospho-1-deoxy-D-ribulos-1-ylimino)methylamino]-1-(5-phospho-beta-D-ribosyl)imidazole-4-carboxamide(4-) → 5-amino-1-(5-phospho-D-ribosyl)imidazole-4-carboxamide(2-) + D-erythro-1-(imidazol-4-yl)glycerol 3-phosphate(2-) + L-glutamate(1-) + hydron  (cytosol)
   Genes: MJBMFKBN_02641 and MJBMFKBN_02639
   Rhea 24793

7. imidazoleglycerol-phosphate dehydratase, EC 4.2.1.19
   D-erythro-1-(imidazol-4-yl)glycerol 3-phosphate(2-) → H2O + 3-(imidazol-4-yl)-2-oxopropyl phosphate(2-)  (cytosol)
   Genes: MJBMFKBN_02642
   Rhea 11040

8. histidinol-phosphate transaminase, EC 2.6.1.9
   L-glutamate(1-) + 3-(imidazol-4-yl)-2-oxopropyl phosphate(2-) → 2-oxoglutarate(2-) + L-histidinol phosphate(1-)  (cytosol)
   Genes: MJBMFKBN_02643
   Rhea 23744